Xylene degradation in Enterococcus faecalis str. Symbioflor 1
Subsystem of Path2Models BMID000000142504, a genome-scale metabolic model of Enterococcus faecalis str. Symbioflor 1. It holds 2 reactions and 2 genes.
The model assigns no subsystems; reactions are grouped by the KEGG pathway of their KEGG reaction, so a group may be only a fragment of its pathway. Arrows are two-way because the pipeline did not curate directions.

1. acetaldehyde:NAD+ oxidoreductase (CoA-acetylating) (MNXR353_i), EC 1.2.1.10
   H(+) + NADH(2-) + acetyl-CoA(4-) <=> CoA + acetaldehyde + NAD(+)  (intracellular)
   Genes: EFS1_0725

2. 2-Hydroxy-5-methyl-cis,cis-muconate 2-Oxo-5-methyl-cis-muconate isomerase (MNXR30526_i), EC 5.3.2.-
   2-Hydroxy-5-methyl-cis,cis-muconate <=> 5-methyl-2-oxo-3-hexene-1,6-dioate  (intracellular)
   Genes: EFS1_2265

Genes: EFS1_0725, EFS1_2265